Carbohydrate Metabolism in an organism or community that the file does not name
Subsystem of SRR9275463.asm1 (Gibbons-Lab/2021_microbiome_course_data), a genome-scale metabolic model of an organism or community that the file does not name. It holds 3 reactions and 1 gene.
The model file names no subsystems; reactions are grouped by the subsystem or pathway that their identifiers have in BiGG, VMH, KEGG or MetaCyc, so a group may be only a fragment of its pathway.

1. Alpha-D-Glucose 1-epimerase (GLCE)
   D-Glucose <-> Beta-D-Glucose  (cytosol)

2. ATP D-glucose 6-phosphotransferase (GLCBPP)
   ATP + Beta-D-Glucose -> ADP + Beta D glucose 6 phosphate + H+  (cytosol)
   Genes: k141_71_41

3. Hexokinase (D-glucose:ATP) (HEX1_1)
   ATP + D-Glucose -> ADP + D-Glucose 6-phosphate + H+  (cytosol)
   Genes: k141_71_41